Glycine, serine and threonine metabolism in Escherichia coli
Subsystem of Escherichia_coli_str__K-12_substr__MG1655_SEED_model (Waschina/gapseqEval), a genome-scale metabolic model of Escherichia coli. It holds 27 reactions and 41 genes.
The model file names no subsystems; reactions are grouped by the subsystem or pathway that their identifiers have in BiGG, VMH, KEGG or MetaCyc, so a group may be only a fragment of its pathway.

reaction | equation | compartment | EC | gene rule | PMID
rxn00337_c0: ATP:L-aspartate 4-phosphotransferase | ATP + L-Aspartate <-> ADP + 4-Phospho-L-aspartate | cytosol_0 | 2.7.2.4 | fig|511145.696.peg.3925 or fig|511145.696.peg.4426 or fig|511145.696.peg.4347 | -
rxn01643_c0: L-Aspartate-4-semialdehyde:NADP+ oxidoreductase (phosphorylating) | NADPH + H+ + 4-Phospho-L-aspartate -> NADP + Phosphate + L-Aspartate4-semialdehyde | cytosol_0 | 1.2.1.11 | fig|511145.696.peg.302 or fig|511145.696.peg.302 | -
rxn01301_c0: L-Homoserine:NAD+ oxidoreductase | NAD + L-Homoserine <-> NADH + H+ + L-Aspartate4-semialdehyde | cytosol_0 | 1.1.1.3 | (fig|511145.696.peg.4426 or fig|511145.696.peg.3925) or (fig|511145.696.peg.3925 or fig|511145.696.peg.4426) | -
rxn01302_c0: L-Homoserine:NADP+ oxidoreductase | NADP + L-Homoserine <-> NADPH + H+ + L-Aspartate4-semialdehyde | cytosol_0 | 1.1.1.3 | (fig|511145.696.peg.4426 or fig|511145.696.peg.3925) or (fig|511145.696.peg.4426 or fig|511145.696.peg.3925) | -
rxn01102_c0: ATP:(R)-glycerate 3-phosphotransferase | ATP + Glycerate <-> ADP + H+ + 3-Phosphoglycerate | cytosol_0 | 2.7.1.31 | fig|511145.696.peg.3391 or (fig|511145.696.peg.1354 or fig|511145.696.peg.2188) | -
rxn01101_c0: 3-Phospho-D-glycerate:NAD+ 2-oxidoreductase | NAD + 3-Phosphoglycerate <-> NADH + H+ + 3-Phosphonooxypyruvate | cytosol_0 | 1.1.1.95 | fig|511145.696.peg.837 | -
rxn02914_c0: 3-Phosphoserine:2-oxoglutarate aminotransferase | 2-Oxoglutarate + phosphoserine <-> L-Glutamate + 3-Phosphonooxypyruvate | cytosol_0 | 2.6.1.52 | fig|511145.696.peg.2985 | -
rxn01833_c0: Aminoacetone:oxygen oxidoreductase(deaminating)(flavin-containing) | H2O + O2 + Aminoacetone -> NH3 + H2O2 + 2-Oxopropanal | cytosol_0 | 1.4.3.21, 1.4.3.4 | fig|511145.696.peg.2465 | -
rxn01300_c0: ATP:L-homoserine O-phosphotransferase | ATP + L-Homoserine <-> ADP + H+ + O-Phospho-L-homoserine | cytosol_0 | 2.7.1.39 | fig|511145.696.peg.3924 | -
rxn01069_c0: O phospho L homoserine phosphate lyase adding waterL threonine forming | H2O + O-Phospho-L-homoserine -> Phosphate + L-Threonine | cytosol_0 | 4.2.3.1, 4.2.99.2 | fig|511145.696.peg.3923 | -
rxn00737_c0: L threonine ammonia lyase 2 oxobutanoate forming | L-Threonine -> NH3 + 2-Oxobutyrate | cytosol_0 | 4.3.1.19 | fig|511145.696.peg.624 or fig|511145.696.peg.4596 | -
rxn01068_c0: L-Threonine:NAD+ oxidoreductase | NAD + L-Threonine <-> NADH + H+ + L-2-Amino-acetoacetate | cytosol_0 | 1.1.1.103 | fig|511145.696.peg.91 or fig|511145.696.peg.91 | -
rxn00274_c0: Acetyl CoA glycine C acetyltransferase | Acetyl-CoA + Glycine <-> CoA + L-2-Amino-acetoacetate | cytosol_0 | 2.3.1.29 | fig|511145.696.peg.90 | -
rxn00541_c0: L threonine acetaldehyde lyase glycine forming | L-Threonine <-> Glycine + Acetaldehyde | cytosol_0 | 4.1.2.5 | fig|511145.696.peg.3024 | -
rxn00692_c0: 5,10-Methylenetetrahydrofolate:glycine hydroxymethyltransferase | H2O + Glycine + 5-10-Methylenetetrahydrofolate <-> L-Serine + Tetrahydrofolate | cytosol_0 | 2.1.2.1 | fig|511145.696.peg.1213 or fig|511145.696.peg.1523 | -
rxn00165_c0: L-serine ammonia-lyase | L-Serine -> NH3 + Pyruvate | cytosol_0 | 4.2.1.13, 4.3.1.17, 4.3.1.19 | (fig|511145.696.peg.1998 or fig|511145.696.peg.629 or fig|511145.696.peg.956) and (fig|511145.696.peg.956 or fig|511145.696.peg.629 or fig|511145.696.peg.1998) | -
rxn01964_c0: L serine hydro lyase adding 1 C indol 3 ylglycerol 3 phosphate L tryptophan and glyceraldehyde 3 phosphate forming | L-Serine + Indoleglycerol phosphate -> H2O + L-Tryptophan + Glyceraldehyde3-phosphate | cytosol_0 | 4.2.1.20 | (fig|511145.696.peg.2605 and fig|511145.696.peg.2604) or fig|511145.696.peg.3539 | -
rxn06600_c0: S aminomethyldihydrolipoylprotein 6S tetrahydrofolate aminomethyltransferase ammonia forming | Tetrahydrofolate + S-Aminomethyldihydrolipoylprotein -> NH3 + 5-10-Methylenetetrahydrofolate + Dihydrolipolprotein | cytosol_0 | 2.1.2.10 | (fig|511145.696.peg.846 and fig|511145.696.peg.845) or fig|511145.696.peg.1268 | -
rxn06493_c0: dihydrolipoylprotein:NAD+ oxidoreductase | NAD + Dihydrolipolprotein <-> NADH + H+ + Lipoylprotein | cytosol_0 | 1.8.1.4 | fig|511145.696.peg.3805 or (fig|511145.696.peg.847 and fig|511145.696.peg.846) or (fig|511145.696.peg.846 and unknown genes | -
rxn06377_c0: glycine lipoylprotein oxidoreductase decarboxylating and acceptor aminomethylating | Glycine + H+ + Lipoylprotein -> CO2 + S-Aminomethyldihydrolipoylprotein | cytosol_0 | 1.4.4.2 | fig|511145.696.peg.847 | -
rxn00404_c0: L-Arginine:glycine amidinotransferase | Glycine + L-Arginine <-> Ornithine + Glycocyamine | cytosol_0 | 2.1.4.1 | fig|511145.696.peg.3919 or fig|511145.696.peg.1307 | -
rxn00420_c0: O phospho L serine phosphohydrolase | H2O + phosphoserine -> Phosphate + L-Serine | cytosol_0 | 3.1.3.3 | fig|511145.696.peg.3944 | -
rxn12191_c0: rxn12191 | NADP + Choline <-> NADPH + H+ + Betaine aldehyde | cytosol_0 | 1.1.1.-, 1.1.1.1 | fig|511145.696.peg.2627 or fig|511145.696.peg.2363 or fig|511145.696.peg.125 or fig|511145.696.peg.3585 or fig|511145.696.peg.4089 | -
rxn01867_c0: p-cumic alcohol:NAD+ oxidoreductase | H2O + NAD + Betaine aldehyde -> NADH + 2 H+ + BET | cytosol_0 | 1.2.1.8 | fig|511145.696.peg.3599 | -
rxn01868_c0: p-Cumic alcohol:NADP+ oxidoreductase | H2O + NADP + Betaine aldehyde -> NADPH + 2 H+ + BET | cytosol_0 | 1.2.1.8 | fig|511145.696.peg.3599 | -
rxn10770_c0: choline dehydrogenase | NAD + Choline <-> NADH + H+ + Betaine aldehyde | cytosol_0 | 1.1.1.1 | fig|511145.696.peg.3600 or (fig|511145.696.peg.2627 or fig|511145.696.peg.2363 or fig|511145.696.peg.125 or fig|511145.696.peg.4089 or fig|511145.696.peg.3585) | -
rxn00166_c0: D-serine ammonia-lyase | D-Serine -> NH3 + Pyruvate | cytosol_0 | 4.3.1.18 | fig|511145.696.peg.1405 | -